Organism: Saccharomyces cerevisiae S288C
Source: YMDB

Proteins
Probable 1-acyl-sn-glycerol-3-phosphate acyltransferase (SLC1, YDL052C, P33333); Glycerol-3-phosphate O-acyltransferase 1 (GPT1, YBL011W, P32784); Glycerol-3-phosphate O-acyltransferase 2 (GPT2, YKR067W, P36148); Lysophospholipid acyltransferase (ALE1, YOR175C, Q08548); CDP-diacylglycerol--glycerol-3-phosphate 3-phosphatidyltransferase (PGS1, YCL004W, P25578); Phosphatidate cytidylyltransferase (CDS1, YBR029C, P38221); Cardiolipin synthase (CRD1, YDL142C, Q07560); Lipase 5 (TGL5, YOR081C, Q12043); Lipase 4 (TGL4, YKR089C, P36165); Phosphatidylglycerophosphatase GEP4, mitochondrial (GEP4, YHR100C, P38812); Taz1p (N1NWI7); Cld1p (N1P9W4); Mitochondrial distribution and morphology protein 35 (MDM35, YKL053C-A, O60200); Mitochondrial distribution and morphology protein 10 (MDM10, YAL010C, P18409); Maintenance of mitochondrial morphology protein 1 (MMM1, YLL006W, P41800); Mitochondrial distribution and morphology protein 34 (MDM34, YGL219C, P53083); Phosphatidate cytidylyltransferase, mitochondrial (TAM41, YGR046W, P53230); Protein UPS1, mitochondrial (UPS1, YLR193C, Q05776); Lysophosphatidic acid:oleoyl-CoA acyltransferase 1 (LOA1, YPR139C, Q06508); Mitochondrial distribution and morphology protein 12 (MDM12, YOL009C, Q92328)

Metabolites
Coenzyme A; Glycerol 3-phosphate; Pyrophosphate; LPA(16:0/0:0); Cytidine triphosphate; Palmityl-CoA; Dihydroxyacetone phosphate; Cytidine monophosphate; NADPH; NADP; hexadec-2-enoyl-CoA; palmitoyl-CoA; hydron; water; phosphate; PA(16:0/16:1(9Z)); CL(15:0/15:1(9Z)/18:0/18:1(9Z)); 1-MLCL(0:0/16:0/16:0/16:0); 2-MLCL(16:0/16:0/16:0/0:0); CDP-DG(15:0/15:1(9Z)); CDP-DG(18:0/18:1(9Z)); PA(15:0/15:1(9Z)); PGP(15:0/15:1(9Z)); PG(15:0/15:1(9Z)); Glycerone phosphate

Reactions of these enzymes among the pathway's metabolites
1. PA(15:0/15:1(9Z)) + Hydrogen Ion + Cytidine triphosphate => Pyrophosphate + CDP-DG(15:0/15:1(9Z)); enzyme: Phosphatidate cytidylyltransferase (CDS1), Phosphatidate cytidylyltransferase, mitochondrial (TAM41)
2. CDP-DG(15:0/15:1(9Z)) + Glycerol 3-phosphate => PGP(15:0/15:1(9Z)) + Hydrogen Ion + Cytidine monophosphate; enzyme: CDP-diacylglycerol--glycerol-3-phosphate 3-phosphatidyltransferase (PGS1)
3. PGP(15:0/15:1(9Z)) + Water => Phosphate + PG(15:0/15:1(9Z)); enzyme: Phosphatidylglycerophosphatase GEP4, mitochondrial (GEP4)
4. PG(15:0/15:1(9Z)) + CDP-DG(18:0/18:1(9Z)) => Cytidine monophosphate + Hydrogen Ion + CL(15:0/15:1(9Z)/18:0/18:1(9Z)); enzyme: Cardiolipin synthase (CRD1)
5. CL(15:0/15:1(9Z)/18:0/18:1(9Z)) => 1-MLCL(0:0/16:0/16:0/16:0); enzyme: Cld1p (N1P9W4)
6. 2-MLCL(16:0/16:0/16:0/0:0) => CL(15:0/15:1(9Z)/18:0/18:1(9Z)); enzyme: Taz1p (N1NWI7)

Pathway: Cardiolipin Biosynthesis CL(15:0/15:1(9Z)/18:0/18:1(9Z)) (PW011689)